Benzoate degradation in Aggregatibacter actinomycetemcomitans ANH9381
Subsystem of Path2Models BMID000000140347, a genome-scale metabolic model of Aggregatibacter actinomycetemcomitans ANH9381. It holds 2 reactions and 3 genes.
The model assigns no subsystems; reactions are grouped by the KEGG pathway of their KEGG reaction, so a group may be only a fragment of its pathway. Arrows are two-way because the pipeline did not curate directions.

reaction | equation | compartment | EC | gene rule | PMID
MNXR341_i: Acetyl-CoA:acetyl-CoA C-acetyltransferase | CoA + acetoacetyl-CoA(4-) ⇌ 2 acetyl-CoA(4-) | intracellular | 2.3.1.16, 2.3.1.9 | ANH9381_0412 | -
MNXR353_i: acetaldehyde:NAD+ oxidoreductase (CoA-acetylating) | H(+) + NADH(2-) + acetyl-CoA(4-) ⇌ CoA + acetaldehyde + NAD(+) | intracellular | 1.2.1.10 | ANH9381_2191 or MetaCyc_GHNV_2098_MONOMER | -